KBase model GCF_000294515.1: Lysine biosynthesis
Organism: Nocardiopsis alba ATCC BAA-2165
9 reactions and 6 genes.
The model file names no subsystems; reactions are grouped by the subsystem or pathway that their identifiers have in BiGG, VMH, KEGG or MetaCyc, so a group may be only a fragment of its pathway.

reaction | equation | compartment | EC | gene rule | PMID
rxn03012 | L-2-Amino-6-oxopimelate → H2O + H+ + tetrahydrodipicolinate | cytosol | 3.5.99.- | - | -
Succinyl-CoA:2,3,4,5-tetrahydropyridine-2,6-dicarboxylate N-succinyltransferase | H2O + Succinyl-CoA + tetrahydrodipicolinate ⇌ CoA + N-Succinyl-L-2-amino-6-oxopimelate | cytosol | 2.3.1.117 | B005_RS04905 | -
N-Succinyl-L-2,6-diaminoheptanedioate:2-oxoglutarate amino-transferase | 2-Oxoglutarate + N-Succinyl-L-2,6-diaminopimelate ⇌ L-Glutamate + N-Succinyl-L-2-amino-6-oxopimelate | cytosol | 2.6.1.17 | B005_RS00090 | -
N-Succinyl-LL-2,6-diaminoheptanedioate amidohydrolase | H2O + N-Succinyl-L-2,6-diaminopimelate ⇌ Succinate + LL-2,6-Diaminopimelate | cytosol | 3.5.1.18 | B005_RS04900 | -
LL-2,6-Diaminoheptanedioate 2-epimerase | LL-2,6-Diaminopimelate ⇌ meso-2,6-Diaminopimelate | cytosol | 5.1.1.7 | B005_RS16185 | -
UDP-N-acetylmuramoyl-L-alanyl-D-glutamate:(L)-meso-2,6-diaminoheptanedioate gamma-ligase (ADP-forming) | ATP + meso-2,6-Diaminopimelate + UDP-N-acetylmuramoyl-L-alanyl-D-glutamate → ADP + Phosphate + H+ + UDP-N-acetylmuramoyl-L-alanyl-D-gamma-glutamyl-meso-2-6-diaminopimelate | cytosol | 6.3.2.13 | B005_RS17165 | -
UDP-N-acetylmuramoyl-L-alanyl-D-glutamyl-meso-2,6-diaminoheptanedioate:D-alanyl-D-alanine ligase(ADP-forming) | ATP + Ala-Ala + UDP-N-acetylmuramoyl-L-alanyl-D-gamma-glutamyl-meso-2-6-diaminopimelate → ADP + Phosphate + H+ + UDP-N-acetylmuramoyl-L-alanyl-D-glutamyl-6-carboxy-L-lysyl-D-alanyl- D-alanine | cytosol | 6.3.2.10, 6.3.2.15 | - | -
meso-2,6-diaminoheptanedioate carboxy-lyase (L-lysine-forming) | H+ + meso-2,6-Diaminopimelate → CO2 + L-Lysine | cytosol | 4.1.1.20 | B005_RS14440 | -
2,3,4,5-Tetrahydrodipicolinate:NADP+ oxidoreductase | NADPH + H+ + Dihydrodipicolinate → NADP + tetrahydrodipicolinate | cytosol | 1.3.1.26 | - | -

Genes: B005_RS16185, B005_RS17165, B005_RS14440, B005_RS00090, B005_RS04905, B005_RS04900